Fatty acid biosynthesis in Lactiplantibacillus plantarum 19L3
Subsystem of Lactobacillus plantarum 19L3 (Tjmoutinho/Lactobacillus), a genome-scale metabolic model of Lactiplantibacillus plantarum 19L3. It holds 18 reactions and 5 genes.
The model file names no subsystems; reactions are grouped by the subsystem or pathway that their identifiers have in BiGG, VMH, KEGG or MetaCyc, so a group may be only a fragment of its pathway.

reaction | equation | compartment | EC | gene rule | PMID
Dodecanoyl-[acyl-carrier protein]:malonyl-CoA C-acyltransferase(decarboxylating, oxoacyl- and enoyl-reducing) | NADH + 2 H+ + (2E)-Dodecenoyl-[acp] -> NAD + Dodecanoyl-ACP | cytosol | 1.3.1.9, 2.3.1.86 | 1399793_._4_._peg_._3010 | -
dodecanoyl-[acyl-carrier-protein]:malonyl-[acyl-carrier-protein] C-acyltransferase (decarboxylating) | Dodecanoyl-ACP + Malonyl-acyl-carrierprotein- -> CO2 + 3-oxotetradecanoyl-acp + ACP | cytosol | 2.3.1.179, 2.3.1.180, 2.3.1.41 | (1399793_._4_._peg_._2941 or 1399793_._4_._peg_._850) and 1399793_._4_._peg_._2937 | -
[Acyl-carrier-protein] acetyltransferase | CoA + H+ + hexadecanoyl-acp <-> Palmitoyl-CoA + ACP | cytosol | - | 1399793_._4_._peg_._2939 | -
Malonyl-CoA:[acyl-carrier-protein] S-malonyltransferase | H+ + Malonyl-CoA + ACP <-> CoA + Malonyl-acyl-carrierprotein- | cytosol | 2.3.1.39, 2.3.1.85, 2.3.1.86 | 1399793_._4_._peg_._2939 | -
butyryl-[acyl-carrier protein]:malonyl-[acyl-carrier-protein] C-acyltransferase (decarboxylating) | Butyryl-ACP + Malonyl-acyl-carrierprotein- -> CO2 + 3-Oxohexanoyl-[acp] + ACP | cytosol | 2.3.1.179, 2.3.1.180, 2.3.1.41 | (1399793_._4_._peg_._2941 or 1399793_._4_._peg_._850) and 1399793_._4_._peg_._2937 | -
acetyl-CoA:[acyl-carrier-protein] S-acetyltransferase | Acetyl-CoA + ACP <-> CoA + Acetyl-ACP | cytosol | 2.3.1.179, 2.3.1.180, 2.3.1.38 | (1399793_._4_._peg_._2941 or 1399793_._4_._peg_._850) and 1399793_._4_._peg_._2937 | -
Acyl-[acyl-carrier-protein]:malonyl-[acyl-carrier-protein] C-acyltransferase (decarboxylating) | Malonyl-acyl-carrierprotein- + Acetyl-ACP -> CO2 + Acetoacetyl-ACP + ACP | cytosol | 2.3.1.179, 2.3.1.180, 2.3.1.41 | (1399793_._4_._peg_._2941 or 1399793_._4_._peg_._850) and 1399793_._4_._peg_._2937 | -
hexanoyl-[acyl-carrier protein]:malonyl-[acyl-carrier-protein] C-acyltransferase (decarboxylating) | H+ + Hexanoyl-ACP + Malonyl-acyl-carrierprotein- -> CO2 + 3-oxooctanoyl-acp + ACP | cytosol | 2.3.1.179, 2.3.1.180, 2.3.1.41 | (1399793_._4_._peg_._2941 or 1399793_._4_._peg_._850) and 1399793_._4_._peg_._2937 | -
Decanoyl-[acyl-carrier protein]:malonyl-[acyl-carrier-protein] C-acyltransferase (decarboxylating) | Decanoyl-ACP + Malonyl-acyl-carrierprotein- -> CO2 + 3-oxododecanoyl-acp + ACP | cytosol | 2.3.1.179, 2.3.1.180, 2.3.1.41 | (1399793_._4_._peg_._2941 or 1399793_._4_._peg_._850) and 1399793_._4_._peg_._2937 | -
Tetradecanoyl-[acyl-carrier protein]:malonyl-[acyl-carrier-protein] C-acyltransferase (decarboxylating) | Myristoyl-ACP + Malonyl-acyl-carrierprotein- -> CO2 + 3-oxohexadecanoyl-acp + ACP | cytosol | 2.3.1.179, 2.3.1.180, 2.3.1.41 | (1399793_._4_._peg_._2941 or 1399793_._4_._peg_._850) and 1399793_._4_._peg_._2937 | -
Octanoyl-[acyl-carrier protein]:malonyl-[acyl-carrier-protein] C-acyltransferase (decarboxylating) | Octanoyl-ACP + Malonyl-acyl-carrierprotein- -> CO2 + 3-oxodecanoyl-acp + ACP | cytosol | 2.3.1.179, 2.3.1.180, 2.3.1.41 | (1399793_._4_._peg_._2941 or 1399793_._4_._peg_._850) and 1399793_._4_._peg_._2937 | -
Decanoyl-[acyl-carrier protein]:malonyl-CoA C-acyltransferase(decarboxylating, oxoacyl- and enoyl-reducing) | NADH + 2 H+ + (2E)-Decenoyl-[acp] -> NAD + Decanoyl-ACP | cytosol | 1.3.1.9, 2.3.1.86 | 1399793_._4_._peg_._3010 | -
Butyryl-[acyl-carrier protein]:malonyl-CoA C-acyltransferase(decarboxylating, oxoacyl- and enoyl-reducing) | NADH + 2 H+ + But-2-enoyl-[acyl-carrier protein] -> NAD + Butyryl-ACP | cytosol | 1.3.1.9, 2.3.1.86 | 1399793_._4_._peg_._3010 | -
rxn07579 | NADH + H+ + (2E)-Octadecenoyl-[acp] <-> NAD + Stearoyl-[acyl-carrier protein] | cytosol | 1.3.1.-, 1.3.1.9 | 1399793_._4_._peg_._3010 | -
Octanoyl-[acyl-carrier protein]:malonyl-CoA C-acyltransferase(decarboxylating, oxoacyl- and enoyl-reducing) | NADH + H+ + (2E)-Octenoyl-[acp] -> NAD + Octanoyl-ACP | cytosol | 1.3.1.9, 2.3.1.86 | 1399793_._4_._peg_._3010 | -
Hexadecanoyl-[acyl-carrier protein]:malonyl-CoA C-acyltransferase(decarboxylating, oxoacyl- and enoyl-reducing) | NADH + H+ + (2E)-Hexadecenoyl-[acp] -> NAD + hexadecanoyl-acp | cytosol | 1.3.1.9, 2.3.1.86 | 1399793_._4_._peg_._3010 | -
Tetradecanoyl-[acyl-carrier protein]:malonyl-CoA C-acyltransferase(decarboxylating, oxoacyl- and enoyl-reducing) | NADH + 2 H+ + (2E)-Tetradecenoyl-[acp] -> NAD + Myristoyl-ACP | cytosol | 1.3.1.9, 2.3.1.86 | 1399793_._4_._peg_._3010 | -
Hexanoyl-[acyl-carrier protein]:malonyl-CoA C-acyltransferase(decarboxylating, oxoacyl- and enoyl-reducing) | NADH + H+ + (2E)-Hexenoyl-[acp] -> NAD + Hexanoyl-ACP | cytosol | 1.3.1.9, 2.3.1.86 | 1399793_._4_._peg_._3010 | -